One subsystem of KBase model GCF_000017865.1, a genome-scale metabolic model of Pseudothermotoga lettingae TMO: 3 reactions and 2 genes.
The model file names no subsystems; reactions are grouped by the subsystem or pathway that their identifiers have in BiGG, VMH, KEGG or MetaCyc, so a group may be only a fragment of its pathway.

1. succinate dehyrdogenase
   FADH2 + Ubiquinone-8 => FAD + H+ + Ubiquinol-8  (cytosol)
   Genes: TLET_RS09650

2. lactate oxidation, EC 1.1.2.3
   L-Lactate + Ubiquinone-8 => Pyruvate + Ubiquinol-8  (cytosol)
   Genes: TLET_RS06380

3. L-Lactate dehydrogenase (menaquinone), EC 1.1.2.3
   L-Lactate + Menaquinone 8 => Pyruvate + Menaquinol 8  (cytosol)
   Genes: TLET_RS06380

Subsystem: Oxidative Phosphorylation